AGORA2 Escherichia coli 10 0869: Others
Organism: Escherichia coli 10 0869
6 reactions and 8 genes.

1. Carnityl-CoA dehydratse (CRNCDH), EC 4.2.1.149
   L-Carnitinyl-CoA <=> crotonobetainyl-CoA + Water  (cytosol)
   Genes: WP_001310172.1 or BC20_RS00415

2. 2,3-dihydroxybenzoate adenylate synthase (DHBS), EC 2.7.7.58
   2,3-Dihydroxybenzoate + ATP + proton => (2,3-Dihydroxybenzoyl)adenylate + Diphosphate  (cytosol)
   Genes: BC20_RS21650

3. Protein arginine iminohydrolase (PARGIH)
   L-Arginyl-Protein + Water + proton <=> Ammonium + Protein L-citrulline  (cytosol)
   Genes: BC20_RS21975

4. NADPH protein-disulfide oxidoreductase (PRODTHLOX)
   Nicotinamide adenine dinucleotide phosphate + Protein dithiol <=> proton + Nicotinamide adenine dinucleotide phosphate - reduced + Protein disulfide  (cytosol)
   Genes: BC20_RS01720

5. triphosphoribosyl-dephospho-CoA synthase (TPRDPCOAS)
   ATP + Dephospho-CoA + proton <=> Adenine + 2-(5-triphosphoribosyl)-3-dephospho-CoA  (cytosol)
   Genes: BC20_RS09800 or WP_001295473.1

6. Peptide-methionine thioredoxin-disulfide S-oxidoreductase (TRDOXOX)
   Water + Peptide-L-methionine + Oxidized thioredoxin <=> Peptide-L-methionine (R)-S-oxide + Reduced thioredoxin  (cytosol)
   Genes: BC20_RS13995